709_or_mb1_mdr_rdr_dp_mb2_lib_bz_fix (emmaatlls/git_repository_emma): NAD Metabolism
Organism: an organism or community that the file does not name
5 reactions and 5 genes.
The model file names no subsystems; reactions are grouped by the subsystem or pathway that their identifiers have in BiGG, VMH, KEGG or MetaCyc, so a group may be only a fragment of its pathway.

- Deamino-NAD+ + H2O -> AMP + 2 H+ + Nicotinate D-ribonucleotide in the cytosol. Deamino-NAD+ nucleotidohydrolase (EC 3.6.1.22, 3.6.1.9), encoded by BFONLB_05334. KEGG R03004; MetaNetX MNXR97624.
- H2O + Nicotinate D-ribonucleotide -> Nicotinate D-ribonucleoside + Phosphate in the cytosol. 5'-nucleotidase (EC 3.1.3.-, 3.1.3.5), encoded by BFONLB_01624. Rhea 30935, 30936; KEGG R03346; MetaNetX MNXR102027.
- H2O + NMN -> Phosphate + N Ribosylnicotinamide in the cytosol. Nicotinamide ribonucleotide phosphohydrolase (EC 3.1.3.-, 3.1.3.5), encoded by BFONLB_01624. Rhea 30815, 30816; KEGG R02323; MetaNetX MNXR101970.
- Phosphate + N Ribosylnicotinamide <-> H+ + Nicotinamide + Alpha-D-Ribose 1-phosphate in the cytosol. Purine nucleoside phosphorylase (EC 2.4.2.1), encoded by BFONLB_01638 or BFONLB_04402. KEGG R02294; MetaNetX MNXR103048.
- H+ + Nicotinamide + 5-Phospho-alpha-D-ribose 1-diphosphate -> NMN + Diphosphate in the cytosol. NMN synthetase (EC 2.4.2.12), encoded by BFONLB_00034. Rhea 16149, 16150; KEGG R01271; MetaNetX MNXR101911.

Genes: BFONLB_05334, BFONLB_01624, BFONLB_00034, BFONLB_01638, BFONLB_04402